# Cardiolipin Biosynthesis CL(i-14:0/17:0/i-21:0/25:0) (SMP0691268)

Organism: Rattus norvegicus
Category: Metabolite Pathway / Metabolic
Propagated by homology from SMP0237577

## Description
Cardiolipin (CL) is an important component of the inner mitochondrial membrane where it constitutes about 20% of the total lipid composition. It is essential for the optimal function of numerous enzymes that are involved in mitochondrial energy metabolism (Wikipedia). Cardiolipin biosynthesis occurs mainly in the mitochondria, but there also exists an alternative synthesis route for CDP-diacylglycerol that takes place in the endoplasmic reticulum. This second route may supplement this pathway. All membrane-localized enzymes are coloured dark green in the image. First, dihydroxyacetone phosphate (or glycerone phosphate) from glycolysis is used by the cytosolic enzyme glycerol-3-phosphate dehydrogenase [NAD(+)] to synthesize sn-glycerol 3-phosphate. Second, the mitochondrial outer membrane enzyme glycerol-3-phosphate acyltransferase esterifies an acyl-group to the sn-1 position of sn-glycerol 3-phosphate to form 1-acyl-sn-glycerol 3-phosphate (lysophosphatidic acid or LPA). Third, the enzyme 1-acyl-sn-glycerol-3-phosphate acyltransferase converts LPA into phosphatidic acid (PA or 1,2-diacyl-sn-glycerol 3-phosphate) by esterifying an acyl-group to the sn-2 position of the glycerol backbone. PA is then transferred to the inner mitochondrial membrane to continue cardiolipin synthesis. Fourth, magnesium-dependent phosphatidate cytidylyltransferase catalyzes the conversion of PA into CDP-diacylglycerol. Fifth, CDP-diacylglycerol--glycerol-3-phosphate 3-phosphatidyltransferase synthesizes phosphatidylglycerophosphate (PGP). Sixth, phosphatidylglycerophosphatase and protein-tyrosine phosphatase dephosphorylates PGP to form phosphatidylglycerol (PG). Last, cardiolipin synthase catalyzes the synthesis of cardiolipin by transferring a phosphatidyl group from a second CDP-diacylglycerol to PG. It requires a divalent metal cation cofactor.

## References
PMID 15057822, PMID 22673903, PMID 15489334, PMID 15632090